Model Exported from COBRA Toolbox (emilpaulitz/PCM): MetaCyc:3,8-divinyl-chlorophyllide a biosynthesis I (aerobic, light-dependent)
Organism: an organism or community that the file does not name
6 reactions and 6 genes.

1. magnesium-protoporphyrin IX monomethyl ester (oxidative) cyclase, EC 1.14.13.81
   Nicotinamide adenine dinucleotide phosphate - reduced + O2, oxygen + H+, proton + 13(1)-Hydroxy-magnesium-protoporphyrin IX 13-monomethyl ester → 2 H2O, water + Nicotinamide adenine dinucleotide phosphate + 13(1)-Oxo-magnesium-protoporphyrin IX 13-monomethyl ester  (chloroplast)
   Genes: ATSus_1_3G52550
   KEGG R06266

2. uroporphyrinogen III decarboxylase d0, EC 4.1.1.37
   4 H+, proton + Uroporphyrinogen_III → Coproporphyrinogen_III + 4 CO2, carbon dioxide  (chloroplast)
   Genes: ATSus_1_2G39450
   KEGG R03197

3. coproporphyrinogen III oxidase d0, EC 1.3.3.3
   O2, oxygen + 2 H+, proton + Coproporphyrinogen_III → 2 H2O, water + Protoporphyrinogen_IX + 2 CO2, carbon dioxide  (chloroplast)
   Genes: ATSus_1_1G12360
   KEGG R03220

4. protoporphyrinogen-IX:oxygen oxidoreductase, EC 1.3.3.4
   3 O2, oxygen + Protoporphyrinogen_IX → 3 Hydrogen peroxide + Protoporphyrin  (chloroplast)
   Genes: ATSus_1_4G11900

5. coproporphyrinogen III oxidase d0, EC 1.3.3.3
   O2, oxygen + 2 H+, proton + Coproporphyrinogen_III → 2 H2O, water + Protoporphyrinogen_IX + 2 CO2, carbon dioxide  (chloroplast)
   Genes: ATSus_1_4G13500
   KEGG R03220

6. uroporphyrinogen III decarboxylase d0, EC 4.1.1.37
   4 H+, proton + Uroporphyrinogen_III → Coproporphyrinogen_III + 4 CO2, carbon dioxide  (chloroplast)
   Genes: ATSus_1_3G24060
   KEGG R03197